ecModel (SysBioChalmers/EnzymeConstrained_humanModels): Transport (part 19 of 114)
Organism: Homo sapiens
21726 reactions and 2353 genes.
The model file names no subsystems; reactions are grouped by the subsystem or pathway that their identifiers have in BiGG, VMH, KEGG or MetaCyc, so a group may be only a fragment of its pathway.

reaction | equation | compartment | EC | gene rule | PMID
HMR_3000No3: (No3) | 0.00957854 prot_O95573 [extracellular] + pmet_HMR_3000 [endoplasmic reticulum] -> (6Z,9Z,12Z,15Z,18Z)-tetracosapentaenoyl-CoA [endoplasmic reticulum] + AMP [endoplasmic reticulum] + PPi [endoplasmic reticulum] | several | - | ACSL3 | -
HMR_3000No4: (No4) | 0.00957854 prot_Q5FVE4 [extracellular] + pmet_HMR_3000 [endoplasmic reticulum] -> (6Z,9Z,12Z,15Z,18Z)-tetracosapentaenoyl-CoA [endoplasmic reticulum] + AMP [endoplasmic reticulum] + PPi [endoplasmic reticulum] | several | - | ACSBG2 | -
HMR_3000No5: (No5) | 0.00957854 prot_O14975 [extracellular] + pmet_HMR_3000 [endoplasmic reticulum] -> (6Z,9Z,12Z,15Z,18Z)-tetracosapentaenoyl-CoA [endoplasmic reticulum] + AMP [endoplasmic reticulum] + PPi [endoplasmic reticulum] | several | - | SLC27A2 | -
HMR_3000No6: (No6) | 0.00957854 prot_P33121 [extracellular] + pmet_HMR_3000 [endoplasmic reticulum] -> (6Z,9Z,12Z,15Z,18Z)-tetracosapentaenoyl-CoA [endoplasmic reticulum] + AMP [endoplasmic reticulum] + PPi [endoplasmic reticulum] | several | - | ACSL1 | -
HMR_3000No7: (No7) | 0.00957854 prot_Q9UKU0 [extracellular] + pmet_HMR_3000 [endoplasmic reticulum] -> (6Z,9Z,12Z,15Z,18Z)-tetracosapentaenoyl-CoA [endoplasmic reticulum] + AMP [endoplasmic reticulum] + PPi [endoplasmic reticulum] | several | - | ACSL6 | -
HMR_3000No8: (No8) | 0.00957854 prot_Q9ULC5 [extracellular] + pmet_HMR_3000 [endoplasmic reticulum] -> (6Z,9Z,12Z,15Z,18Z)-tetracosapentaenoyl-CoA [endoplasmic reticulum] + AMP [endoplasmic reticulum] + PPi [endoplasmic reticulum] | several | - | ACSL5 | -
HMR_3001No1: (No1) | 0.00957854 prot_O60488 [extracellular] + pmet_HMR_3001 [endoplasmic reticulum] -> (4Z,7Z,10Z,13Z,16Z)-docosapentaenoyl-CoA [endoplasmic reticulum] + AMP [endoplasmic reticulum] + PPi [endoplasmic reticulum] | several | - | ACSL4 | -
HMR_3001No2: (No2) | 0.00957854 prot_Q96GR2 [extracellular] + pmet_HMR_3001 [endoplasmic reticulum] -> (4Z,7Z,10Z,13Z,16Z)-docosapentaenoyl-CoA [endoplasmic reticulum] + AMP [endoplasmic reticulum] + PPi [endoplasmic reticulum] | several | - | ACSBG1 | -
HMR_3001No3: (No3) | 0.00957854 prot_O95573 [extracellular] + pmet_HMR_3001 [endoplasmic reticulum] -> (4Z,7Z,10Z,13Z,16Z)-docosapentaenoyl-CoA [endoplasmic reticulum] + AMP [endoplasmic reticulum] + PPi [endoplasmic reticulum] | several | - | ACSL3 | -
HMR_3001No4: (No4) | 0.00957854 prot_Q5FVE4 [extracellular] + pmet_HMR_3001 [endoplasmic reticulum] -> (4Z,7Z,10Z,13Z,16Z)-docosapentaenoyl-CoA [endoplasmic reticulum] + AMP [endoplasmic reticulum] + PPi [endoplasmic reticulum] | several | - | ACSBG2 | -
HMR_3001No5: (No5) | 0.00957854 prot_O14975 [extracellular] + pmet_HMR_3001 [endoplasmic reticulum] -> (4Z,7Z,10Z,13Z,16Z)-docosapentaenoyl-CoA [endoplasmic reticulum] + AMP [endoplasmic reticulum] + PPi [endoplasmic reticulum] | several | - | SLC27A2 | -
HMR_3001No6: (No6) | 0.00957854 prot_P33121 [extracellular] + pmet_HMR_3001 [endoplasmic reticulum] -> (4Z,7Z,10Z,13Z,16Z)-docosapentaenoyl-CoA [endoplasmic reticulum] + AMP [endoplasmic reticulum] + PPi [endoplasmic reticulum] | several | - | ACSL1 | -
HMR_3001No7: (No7) | 0.00957854 prot_Q9UKU0 [extracellular] + pmet_HMR_3001 [endoplasmic reticulum] -> (4Z,7Z,10Z,13Z,16Z)-docosapentaenoyl-CoA [endoplasmic reticulum] + AMP [endoplasmic reticulum] + PPi [endoplasmic reticulum] | several | - | ACSL6 | -
HMR_3001No8: (No8) | 0.00957854 prot_Q9ULC5 [extracellular] + pmet_HMR_3001 [endoplasmic reticulum] -> (4Z,7Z,10Z,13Z,16Z)-docosapentaenoyl-CoA [endoplasmic reticulum] + AMP [endoplasmic reticulum] + PPi [endoplasmic reticulum] | several | - | ACSL5 | -
HMR_3002No1: (No1) | 0.00957854 prot_O60488 [extracellular] + pmet_HMR_3002 [endoplasmic reticulum] -> (11Z,14Z)-eicosadienoyl-CoA [endoplasmic reticulum] + AMP [endoplasmic reticulum] + PPi [endoplasmic reticulum] | several | - | ACSL4 | -
HMR_3002No2: (No2) | 0.00957854 prot_Q96GR2 [extracellular] + pmet_HMR_3002 [endoplasmic reticulum] -> (11Z,14Z)-eicosadienoyl-CoA [endoplasmic reticulum] + AMP [endoplasmic reticulum] + PPi [endoplasmic reticulum] | several | - | ACSBG1 | -
HMR_3002No3: (No3) | 0.00957854 prot_O95573 [extracellular] + pmet_HMR_3002 [endoplasmic reticulum] -> (11Z,14Z)-eicosadienoyl-CoA [endoplasmic reticulum] + AMP [endoplasmic reticulum] + PPi [endoplasmic reticulum] | several | - | ACSL3 | -
HMR_3002No4: (No4) | 0.00957854 prot_Q5FVE4 [extracellular] + pmet_HMR_3002 [endoplasmic reticulum] -> (11Z,14Z)-eicosadienoyl-CoA [endoplasmic reticulum] + AMP [endoplasmic reticulum] + PPi [endoplasmic reticulum] | several | - | ACSBG2 | -
HMR_3002No5: (No5) | 0.00957854 prot_O14975 [extracellular] + pmet_HMR_3002 [endoplasmic reticulum] -> (11Z,14Z)-eicosadienoyl-CoA [endoplasmic reticulum] + AMP [endoplasmic reticulum] + PPi [endoplasmic reticulum] | several | - | SLC27A2 | -
HMR_3002No6: (No6) | 0.00957854 prot_P33121 [extracellular] + pmet_HMR_3002 [endoplasmic reticulum] -> (11Z,14Z)-eicosadienoyl-CoA [endoplasmic reticulum] + AMP [endoplasmic reticulum] + PPi [endoplasmic reticulum] | several | - | ACSL1 | -
HMR_3002No7: (No7) | 0.00957854 prot_Q9UKU0 [extracellular] + pmet_HMR_3002 [endoplasmic reticulum] -> (11Z,14Z)-eicosadienoyl-CoA [endoplasmic reticulum] + AMP [endoplasmic reticulum] + PPi [endoplasmic reticulum] | several | - | ACSL6 | -
HMR_3002No8: (No8) | 0.00957854 prot_Q9ULC5 [extracellular] + pmet_HMR_3002 [endoplasmic reticulum] -> (11Z,14Z)-eicosadienoyl-CoA [endoplasmic reticulum] + AMP [endoplasmic reticulum] + PPi [endoplasmic reticulum] | several | - | ACSL5 | -
HMR_3003No1: (No1) | 0.00957854 prot_O60488 [extracellular] + pmet_HMR_3003 [endoplasmic reticulum] -> (13Z,16Z)-docosadienoyl-CoA [endoplasmic reticulum] + AMP [endoplasmic reticulum] + PPi [endoplasmic reticulum] | several | - | ACSL4 | -
HMR_3003No2: (No2) | 0.00957854 prot_Q96GR2 [extracellular] + pmet_HMR_3003 [endoplasmic reticulum] -> (13Z,16Z)-docosadienoyl-CoA [endoplasmic reticulum] + AMP [endoplasmic reticulum] + PPi [endoplasmic reticulum] | several | - | ACSBG1 | -
HMR_3003No3: (No3) | 0.00957854 prot_O95573 [extracellular] + pmet_HMR_3003 [endoplasmic reticulum] -> (13Z,16Z)-docosadienoyl-CoA [endoplasmic reticulum] + AMP [endoplasmic reticulum] + PPi [endoplasmic reticulum] | several | - | ACSL3 | -
HMR_3003No4: (No4) | 0.00957854 prot_Q5FVE4 [extracellular] + pmet_HMR_3003 [endoplasmic reticulum] -> (13Z,16Z)-docosadienoyl-CoA [endoplasmic reticulum] + AMP [endoplasmic reticulum] + PPi [endoplasmic reticulum] | several | - | ACSBG2 | -
HMR_3003No5: (No5) | 0.00957854 prot_O14975 [extracellular] + pmet_HMR_3003 [endoplasmic reticulum] -> (13Z,16Z)-docosadienoyl-CoA [endoplasmic reticulum] + AMP [endoplasmic reticulum] + PPi [endoplasmic reticulum] | several | - | SLC27A2 | -
HMR_3003No6: (No6) | 0.00957854 prot_P33121 [extracellular] + pmet_HMR_3003 [endoplasmic reticulum] -> (13Z,16Z)-docosadienoyl-CoA [endoplasmic reticulum] + AMP [endoplasmic reticulum] + PPi [endoplasmic reticulum] | several | - | ACSL1 | -
HMR_3003No7: (No7) | 0.00957854 prot_Q9UKU0 [extracellular] + pmet_HMR_3003 [endoplasmic reticulum] -> (13Z,16Z)-docosadienoyl-CoA [endoplasmic reticulum] + AMP [endoplasmic reticulum] + PPi [endoplasmic reticulum] | several | - | ACSL6 | -
HMR_3003No8: (No8) | 0.00957854 prot_Q9ULC5 [extracellular] + pmet_HMR_3003 [endoplasmic reticulum] -> (13Z,16Z)-docosadienoyl-CoA [endoplasmic reticulum] + AMP [endoplasmic reticulum] + PPi [endoplasmic reticulum] | several | - | ACSL5 | -
HMR_2152No1: (No1) | pmet_HMR_2152 [cytosol] + 5.04134e-07 prot_Q9NWU1 [extracellular] -> [ACP] [cytosol] + acetoacetyl-[ACP] [cytosol] + CO2 [cytosol] | several | - | OXSM | -
HMR_2152No2: (No2) | pmet_HMR_2152 [cytosol] + 6.61376e-11 prot_P49327 [extracellular] -> [ACP] [cytosol] + acetoacetyl-[ACP] [cytosol] + CO2 [cytosol] | several | - | FASN | -
HMR_2155No1: (No1) | 8.76271e-05 prot_Q9BY49 [extracellular] + pmet_HMR_2155 [cytosol] -> butyryl-[ACP] [cytosol] + NADP+ [cytosol] | several | - | PECR | -
HMR_2155No2: (No2) | 0.00162443 prot_Q9BV79 [extracellular] + pmet_HMR_2155 [cytosol] -> butyryl-[ACP] [cytosol] + NADP+ [cytosol] | several | - | MECR | -
HMR_2155No3: (No3) | 8.05854e-07 prot_P49327 [extracellular] + pmet_HMR_2155 [cytosol] -> butyryl-[ACP] [cytosol] + NADP+ [cytosol] | several | - | FASN | -
HMR_2156No1: (No1) | 5.04134e-07 prot_Q9NWU1 [extracellular] + pmet_HMR_2156 [cytosol] -> [ACP] [cytosol] + 3-oxohexanoyl-[ACP] [cytosol] + CO2 [cytosol] | several | - | OXSM | -
HMR_2156No2: (No2) | 6.61376e-11 prot_P49327 [extracellular] + pmet_HMR_2156 [cytosol] -> [ACP] [cytosol] + 3-oxohexanoyl-[ACP] [cytosol] + CO2 [cytosol] | several | - | FASN | -
HMR_2160No1: (No1) | 5.04134e-07 prot_Q9NWU1 [extracellular] + pmet_HMR_2160 [cytosol] -> [ACP] [cytosol] + 3-oxooctanoyl-[ACP] [cytosol] + CO2 [cytosol] | several | - | OXSM | -
HMR_2160No2: (No2) | 6.61376e-11 prot_P49327 [extracellular] + pmet_HMR_2160 [cytosol] -> [ACP] [cytosol] + 3-oxooctanoyl-[ACP] [cytosol] + CO2 [cytosol] | several | - | FASN | -
HMR_2164No1: (No1) | 5.04134e-07 prot_Q9NWU1 [extracellular] + pmet_HMR_2164 [cytosol] -> [ACP] [cytosol] + 3-oxodecanoyl-[ACP] [cytosol] + CO2 [cytosol] | several | - | OXSM | -
HMR_2164No2: (No2) | 6.61376e-11 prot_P49327 [extracellular] + pmet_HMR_2164 [cytosol] -> [ACP] [cytosol] + 3-oxodecanoyl-[ACP] [cytosol] + CO2 [cytosol] | several | - | FASN | -
HMR_2168No1: (No1) | 5.04134e-07 prot_Q9NWU1 [extracellular] + pmet_HMR_2168 [cytosol] -> [ACP] [cytosol] + 3-oxododecanoyl-[ACP] [cytosol] + CO2 [cytosol] | several | - | OXSM | -
HMR_2168No2: (No2) | 6.61376e-11 prot_P49327 [extracellular] + pmet_HMR_2168 [cytosol] -> [ACP] [cytosol] + 3-oxododecanoyl-[ACP] [cytosol] + CO2 [cytosol] | several | - | FASN | -
HMR_2173No1: (No1) | 5.04134e-07 prot_Q9NWU1 [extracellular] + pmet_HMR_2173 [cytosol] -> [ACP] [cytosol] + 3-oxotetradecanoyl-[ACP] [cytosol] + CO2 [cytosol] | several | - | OXSM | -
HMR_2173No2: (No2) | 6.61376e-11 prot_P49327 [extracellular] + pmet_HMR_2173 [cytosol] -> [ACP] [cytosol] + 3-oxotetradecanoyl-[ACP] [cytosol] + CO2 [cytosol] | several | - | FASN | -
HMR_2178No1: (No1) | 5.04134e-07 prot_Q9NWU1 [extracellular] + pmet_HMR_2178 [cytosol] -> [ACP] [cytosol] + 3-oxohexadecanoyl-[ACP] [cytosol] + CO2 [cytosol] | several | - | OXSM | -
HMR_2178No2: (No2) | 6.61376e-11 prot_P49327 [extracellular] + pmet_HMR_2178 [cytosol] -> [ACP] [cytosol] + 3-oxohexadecanoyl-[ACP] [cytosol] + CO2 [cytosol] | several | - | FASN | -
HMR_2305No1: (No1) | 0.000102881 prot_Q9NYP7 [extracellular] + pmet_HMR_2305 [cytosol] -> 3-oxo-11-cis-eicosenoyl-CoA [cytosol] + CO2 [cytosol] + CoA [cytosol] | several | - | ELOVL5 | -
HMR_2305No2: (No2) | 0.000102881 prot_Q9BW60 [extracellular] + pmet_HMR_2305 [cytosol] -> 3-oxo-11-cis-eicosenoyl-CoA [cytosol] + CO2 [cytosol] + CoA [cytosol] | several | - | ELOVL1 | -
HMR_2305No3: (No3) | 0.000102881 prot_Q9GZR5 [extracellular] + pmet_HMR_2305 [cytosol] -> 3-oxo-11-cis-eicosenoyl-CoA [cytosol] + CO2 [cytosol] + CoA [cytosol] | several | - | ELOVL4 | -
HMR_2305No4: (No4) | 0.000102881 prot_Q9HB03 [extracellular] + pmet_HMR_2305 [cytosol] -> 3-oxo-11-cis-eicosenoyl-CoA [cytosol] + CO2 [cytosol] + CoA [cytosol] | several | - | ELOVL3 | -
HMR_2305No5: (No5) | 0.000102881 prot_A1L3X0 [extracellular] + pmet_HMR_2305 [cytosol] -> 3-oxo-11-cis-eicosenoyl-CoA [cytosol] + CO2 [cytosol] + CoA [cytosol] | several | - | ELOVL7 | -
HMR_2305No6: (No6) | 0.000102881 prot_Q9H5J4 [extracellular] + pmet_HMR_2305 [cytosol] -> 3-oxo-11-cis-eicosenoyl-CoA [cytosol] + CO2 [cytosol] + CoA [cytosol] | several | - | ELOVL6 | -
HMR_2305No7: (No7) | 0.000102881 prot_Q9NXB9 [extracellular] + pmet_HMR_2305 [cytosol] -> 3-oxo-11-cis-eicosenoyl-CoA [cytosol] + CO2 [cytosol] + CoA [cytosol] | several | - | ELOVL2 | -
HMR_2309No1: (No1) | pmet_HMR_2309 [cytosol] + 6.61376e-11 prot_Q9P035 [extracellular] -> H2O [cytosol] + trans,cis-2,11-eicosadienoyl-CoA [cytosol] | several | - | HACD3 | -
HMR_2309No2: (No2) | pmet_HMR_2309 [cytosol] + 6.61376e-11 prot_Q9BW72 [extracellular] -> H2O [cytosol] + trans,cis-2,11-eicosadienoyl-CoA [cytosol] | several | - | HIGD2A | -
HMR_2309No3: (No3) | 6.61376e-11 prot_B0YJ81 [extracellular] + pmet_HMR_2309 [cytosol] -> H2O [cytosol] + trans,cis-2,11-eicosadienoyl-CoA [cytosol] | several | - | HACD1 | -
HMR_2309No4: (No4) | pmet_HMR_2309 [cytosol] + 6.61376e-11 prot_Q5VWC8 [extracellular] -> H2O [cytosol] + trans,cis-2,11-eicosadienoyl-CoA [cytosol] | several | - | HACD4 | -
HMR_2309No5: (No5) | 6.61376e-11 prot_Q6Y1H2 [extracellular] + pmet_HMR_2309 [cytosol] -> H2O [cytosol] + trans,cis-2,11-eicosadienoyl-CoA [cytosol] | several | - | HACD2 | -
HMR_2311No1: (No1) | pmet_HMR_2311 [cytosol] + 0.00162443 prot_Q9NZ01 [extracellular] -> (11Z)-eicosenoyl-CoA [cytosol] + NADP+ [cytosol] | several | - | TECR | -
HMR_2311No2: (No2) | pmet_HMR_2311 [cytosol] + 0.00162443 prot_Q5HYJ1 [extracellular] -> (11Z)-eicosenoyl-CoA [cytosol] + NADP+ [cytosol] | several | - | TECRL | -
HMR_2315No1: (No1) | 0.000102881 prot_Q9NYP7 [extracellular] + pmet_HMR_2315 [cytosol] -> 3-oxo-13cis-docosenoyl-CoA [cytosol] + CO2 [cytosol] + CoA [cytosol] | several | - | ELOVL5 | -
HMR_2315No2: (No2) | 0.000102881 prot_Q9BW60 [extracellular] + pmet_HMR_2315 [cytosol] -> 3-oxo-13cis-docosenoyl-CoA [cytosol] + CO2 [cytosol] + CoA [cytosol] | several | - | ELOVL1 | -
HMR_2315No3: (No3) | 0.000102881 prot_Q9GZR5 [extracellular] + pmet_HMR_2315 [cytosol] -> 3-oxo-13cis-docosenoyl-CoA [cytosol] + CO2 [cytosol] + CoA [cytosol] | several | - | ELOVL4 | -
HMR_2315No4: (No4) | 0.000102881 prot_Q9HB03 [extracellular] + pmet_HMR_2315 [cytosol] -> 3-oxo-13cis-docosenoyl-CoA [cytosol] + CO2 [cytosol] + CoA [cytosol] | several | - | ELOVL3 | -
HMR_2315No5: (No5) | 0.000102881 prot_A1L3X0 [extracellular] + pmet_HMR_2315 [cytosol] -> 3-oxo-13cis-docosenoyl-CoA [cytosol] + CO2 [cytosol] + CoA [cytosol] | several | - | ELOVL7 | -
HMR_2315No6: (No6) | 0.000102881 prot_Q9H5J4 [extracellular] + pmet_HMR_2315 [cytosol] -> 3-oxo-13cis-docosenoyl-CoA [cytosol] + CO2 [cytosol] + CoA [cytosol] | several | - | ELOVL6 | -
HMR_2315No7: (No7) | 0.000102881 prot_Q9NXB9 [extracellular] + pmet_HMR_2315 [cytosol] -> 3-oxo-13cis-docosenoyl-CoA [cytosol] + CO2 [cytosol] + CoA [cytosol] | several | - | ELOVL2 | -
HMR_2319No1: (No1) | 6.61376e-11 prot_Q9P035 [extracellular] + pmet_HMR_2319 [cytosol] -> H2O [cytosol] + trans,cis-2,13-docosadienoyl-CoA [cytosol] | several | - | HACD3 | -
HMR_2319No2: (No2) | 6.61376e-11 prot_Q9BW72 [extracellular] + pmet_HMR_2319 [cytosol] -> H2O [cytosol] + trans,cis-2,13-docosadienoyl-CoA [cytosol] | several | - | HIGD2A | -
HMR_2319No3: (No3) | 6.61376e-11 prot_B0YJ81 [extracellular] + pmet_HMR_2319 [cytosol] -> H2O [cytosol] + trans,cis-2,13-docosadienoyl-CoA [cytosol] | several | - | HACD1 | -
HMR_2319No4: (No4) | 6.61376e-11 prot_Q5VWC8 [extracellular] + pmet_HMR_2319 [cytosol] -> H2O [cytosol] + trans,cis-2,13-docosadienoyl-CoA [cytosol] | several | - | HACD4 | -
HMR_2319No5: (No5) | 6.61376e-11 prot_Q6Y1H2 [extracellular] + pmet_HMR_2319 [cytosol] -> H2O [cytosol] + trans,cis-2,13-docosadienoyl-CoA [cytosol] | several | - | HACD2 | -
HMR_2321No1: (No1) | 0.00162443 prot_Q9NZ01 [extracellular] + pmet_HMR_2321 [cytosol] -> (13Z)-docosenoyl-CoA [cytosol] + NADP+ [cytosol] | several | - | TECR | -
HMR_2321No2: (No2) | 0.00162443 prot_Q5HYJ1 [extracellular] + pmet_HMR_2321 [cytosol] -> (13Z)-docosenoyl-CoA [cytosol] + NADP+ [cytosol] | several | - | TECRL | -
HMR_2342No1: (No1) | 0.000102881 prot_Q9NYP7 [extracellular] + pmet_HMR_2342 [cytosol] -> 3-oxo-13-cis-eicosenoyl-CoA [cytosol] + CO2 [cytosol] + CoA [cytosol] | several | - | ELOVL5 | -
HMR_2342No2: (No2) | 0.000102881 prot_Q9BW60 [extracellular] + pmet_HMR_2342 [cytosol] -> 3-oxo-13-cis-eicosenoyl-CoA [cytosol] + CO2 [cytosol] + CoA [cytosol] | several | - | ELOVL1 | -
HMR_2342No3: (No3) | 0.000102881 prot_Q9GZR5 [extracellular] + pmet_HMR_2342 [cytosol] -> 3-oxo-13-cis-eicosenoyl-CoA [cytosol] + CO2 [cytosol] + CoA [cytosol] | several | - | ELOVL4 | -
HMR_2342No4: (No4) | 0.000102881 prot_Q9HB03 [extracellular] + pmet_HMR_2342 [cytosol] -> 3-oxo-13-cis-eicosenoyl-CoA [cytosol] + CO2 [cytosol] + CoA [cytosol] | several | - | ELOVL3 | -
HMR_2342No5: (No5) | 0.000102881 prot_A1L3X0 [extracellular] + pmet_HMR_2342 [cytosol] -> 3-oxo-13-cis-eicosenoyl-CoA [cytosol] + CO2 [cytosol] + CoA [cytosol] | several | - | ELOVL7 | -
HMR_2342No6: (No6) | 0.000102881 prot_Q9H5J4 [extracellular] + pmet_HMR_2342 [cytosol] -> 3-oxo-13-cis-eicosenoyl-CoA [cytosol] + CO2 [cytosol] + CoA [cytosol] | several | - | ELOVL6 | -
HMR_2342No7: (No7) | 0.000102881 prot_Q9NXB9 [extracellular] + pmet_HMR_2342 [cytosol] -> 3-oxo-13-cis-eicosenoyl-CoA [cytosol] + CO2 [cytosol] + CoA [cytosol] | several | - | ELOVL2 | -
HMR_2344No1: (No1) | 6.61376e-11 prot_Q9P035 [extracellular] + pmet_HMR_2344 [cytosol] -> H2O [cytosol] + trans,cis-2,13-eicosadienoyl-CoA [cytosol] | several | - | HACD3 | -
HMR_2344No2: (No2) | 6.61376e-11 prot_Q9BW72 [extracellular] + pmet_HMR_2344 [cytosol] -> H2O [cytosol] + trans,cis-2,13-eicosadienoyl-CoA [cytosol] | several | - | HIGD2A | -
HMR_2344No3: (No3) | 6.61376e-11 prot_B0YJ81 [extracellular] + pmet_HMR_2344 [cytosol] -> H2O [cytosol] + trans,cis-2,13-eicosadienoyl-CoA [cytosol] | several | - | HACD1 | -
HMR_2344No4: (No4) | 6.61376e-11 prot_Q5VWC8 [extracellular] + pmet_HMR_2344 [cytosol] -> H2O [cytosol] + trans,cis-2,13-eicosadienoyl-CoA [cytosol] | several | - | HACD4 | -
HMR_2344No5: (No5) | 6.61376e-11 prot_Q6Y1H2 [extracellular] + pmet_HMR_2344 [cytosol] -> H2O [cytosol] + trans,cis-2,13-eicosadienoyl-CoA [cytosol] | several | - | HACD2 | -
HMR_2345No1: (No1) | 0.00162443 prot_Q9NZ01 [extracellular] + pmet_HMR_2345 [cytosol] -> (13Z)-eicosenoyl-CoA [cytosol] + NADP+ [cytosol] | several | - | TECR | -
HMR_2345No2: (No2) | 0.00162443 prot_Q5HYJ1 [extracellular] + pmet_HMR_2345 [cytosol] -> (13Z)-eicosenoyl-CoA [cytosol] + NADP+ [cytosol] | several | - | TECRL | -
HMR_2347No1: (No1) | 0.000102881 prot_Q9NYP7 [extracellular] + pmet_HMR_2347 [cytosol] -> 3-oxo-9-cis-eicosenoyl-CoA [cytosol] + CO2 [cytosol] + CoA [cytosol] | several | - | ELOVL5 | -
HMR_2347No2: (No2) | 0.000102881 prot_Q9BW60 [extracellular] + pmet_HMR_2347 [cytosol] -> 3-oxo-9-cis-eicosenoyl-CoA [cytosol] + CO2 [cytosol] + CoA [cytosol] | several | - | ELOVL1 | -
HMR_2347No3: (No3) | 0.000102881 prot_Q9GZR5 [extracellular] + pmet_HMR_2347 [cytosol] -> 3-oxo-9-cis-eicosenoyl-CoA [cytosol] + CO2 [cytosol] + CoA [cytosol] | several | - | ELOVL4 | -
HMR_2347No4: (No4) | 0.000102881 prot_Q9HB03 [extracellular] + pmet_HMR_2347 [cytosol] -> 3-oxo-9-cis-eicosenoyl-CoA [cytosol] + CO2 [cytosol] + CoA [cytosol] | several | - | ELOVL3 | -
HMR_2347No5: (No5) | 0.000102881 prot_A1L3X0 [extracellular] + pmet_HMR_2347 [cytosol] -> 3-oxo-9-cis-eicosenoyl-CoA [cytosol] + CO2 [cytosol] + CoA [cytosol] | several | - | ELOVL7 | -
HMR_2347No6: (No6) | 0.000102881 prot_Q9H5J4 [extracellular] + pmet_HMR_2347 [cytosol] -> 3-oxo-9-cis-eicosenoyl-CoA [cytosol] + CO2 [cytosol] + CoA [cytosol] | several | - | ELOVL6 | -
HMR_2347No7: (No7) | 0.000102881 prot_Q9NXB9 [extracellular] + pmet_HMR_2347 [cytosol] -> 3-oxo-9-cis-eicosenoyl-CoA [cytosol] + CO2 [cytosol] + CoA [cytosol] | several | - | ELOVL2 | -
HMR_2349No1: (No1) | 6.61376e-11 prot_Q9P035 [extracellular] + pmet_HMR_2349 [cytosol] -> H2O [cytosol] + trans,cis-2,9-eicosadienoyl-CoA [cytosol] | several | - | HACD3 | -
HMR_2349No2: (No2) | 6.61376e-11 prot_Q9BW72 [extracellular] + pmet_HMR_2349 [cytosol] -> H2O [cytosol] + trans,cis-2,9-eicosadienoyl-CoA [cytosol] | several | - | HIGD2A | -
HMR_2349No3: (No3) | 6.61376e-11 prot_B0YJ81 [extracellular] + pmet_HMR_2349 [cytosol] -> H2O [cytosol] + trans,cis-2,9-eicosadienoyl-CoA [cytosol] | several | - | HACD1 | -
HMR_2349No4: (No4) | 6.61376e-11 prot_Q5VWC8 [extracellular] + pmet_HMR_2349 [cytosol] -> H2O [cytosol] + trans,cis-2,9-eicosadienoyl-CoA [cytosol] | several | - | HACD4 | -
HMR_2349No5: (No5) | 6.61376e-11 prot_Q6Y1H2 [extracellular] + pmet_HMR_2349 [cytosol] -> H2O [cytosol] + trans,cis-2,9-eicosadienoyl-CoA [cytosol] | several | - | HACD2 | -
HMR_2350No1: (No1) | 0.00162443 prot_Q9NZ01 [extracellular] + pmet_HMR_2350 [cytosol] -> 9-eicosenoyl-CoA [cytosol] + NADP+ [cytosol] | several | - | TECR | -
HMR_2350No2: (No2) | 0.00162443 prot_Q5HYJ1 [extracellular] + pmet_HMR_2350 [cytosol] -> 9-eicosenoyl-CoA [cytosol] + NADP+ [cytosol] | several | - | TECRL | -
HMR_2353No1: (No1) | 0.000102881 prot_Q9NYP7 [extracellular] + pmet_HMR_2353 [cytosol] -> 3-oxo-11cis-docosenoyl-CoA [cytosol] + CO2 [cytosol] + CoA [cytosol] | several | - | ELOVL5 | -
HMR_2353No2: (No2) | 0.000102881 prot_Q9BW60 [extracellular] + pmet_HMR_2353 [cytosol] -> 3-oxo-11cis-docosenoyl-CoA [cytosol] + CO2 [cytosol] + CoA [cytosol] | several | - | ELOVL1 | -
HMR_2353No3: (No3) | 0.000102881 prot_Q9GZR5 [extracellular] + pmet_HMR_2353 [cytosol] -> 3-oxo-11cis-docosenoyl-CoA [cytosol] + CO2 [cytosol] + CoA [cytosol] | several | - | ELOVL4 | -
HMR_2353No4: (No4) | 0.000102881 prot_Q9HB03 [extracellular] + pmet_HMR_2353 [cytosol] -> 3-oxo-11cis-docosenoyl-CoA [cytosol] + CO2 [cytosol] + CoA [cytosol] | several | - | ELOVL3 | -
HMR_2353No5: (No5) | 0.000102881 prot_A1L3X0 [extracellular] + pmet_HMR_2353 [cytosol] -> 3-oxo-11cis-docosenoyl-CoA [cytosol] + CO2 [cytosol] + CoA [cytosol] | several | - | ELOVL7 | -
HMR_2353No6: (No6) | 0.000102881 prot_Q9H5J4 [extracellular] + pmet_HMR_2353 [cytosol] -> 3-oxo-11cis-docosenoyl-CoA [cytosol] + CO2 [cytosol] + CoA [cytosol] | several | - | ELOVL6 | -
HMR_2353No7: (No7) | 0.000102881 prot_Q9NXB9 [extracellular] + pmet_HMR_2353 [cytosol] -> 3-oxo-11cis-docosenoyl-CoA [cytosol] + CO2 [cytosol] + CoA [cytosol] | several | - | ELOVL2 | -
HMR_2355No1: (No1) | 6.61376e-11 prot_Q9P035 [extracellular] + pmet_HMR_2355 [cytosol] -> H2O [cytosol] + trans,cis-2,11-docosadienoyl-CoA [cytosol] | several | - | HACD3 | -
HMR_2355No2: (No2) | 6.61376e-11 prot_Q9BW72 [extracellular] + pmet_HMR_2355 [cytosol] -> H2O [cytosol] + trans,cis-2,11-docosadienoyl-CoA [cytosol] | several | - | HIGD2A | -
HMR_2355No3: (No3) | 6.61376e-11 prot_B0YJ81 [extracellular] + pmet_HMR_2355 [cytosol] -> H2O [cytosol] + trans,cis-2,11-docosadienoyl-CoA [cytosol] | several | - | HACD1 | -
HMR_2355No4: (No4) | 6.61376e-11 prot_Q5VWC8 [extracellular] + pmet_HMR_2355 [cytosol] -> H2O [cytosol] + trans,cis-2,11-docosadienoyl-CoA [cytosol] | several | - | HACD4 | -
HMR_2355No5: (No5) | 6.61376e-11 prot_Q6Y1H2 [extracellular] + pmet_HMR_2355 [cytosol] -> H2O [cytosol] + trans,cis-2,11-docosadienoyl-CoA [cytosol] | several | - | HACD2 | -
HMR_2356No1: (No1) | 0.00162443 prot_Q9NZ01 [extracellular] + pmet_HMR_2356 [cytosol] -> (11Z)-docosenoyl-CoA [cytosol] + NADP+ [cytosol] | several | - | TECR | -
HMR_2356No2: (No2) | 0.00162443 prot_Q5HYJ1 [extracellular] + pmet_HMR_2356 [cytosol] -> (11Z)-docosenoyl-CoA [cytosol] + NADP+ [cytosol] | several | - | TECRL | -
HMR_2361No1: (No1) | 0.000102881 prot_Q9NYP7 [extracellular] + pmet_HMR_2361 [cytosol] -> 3-oxo-eicosadienoyl-CoA [cytosol] + CO2 [cytosol] + CoA [cytosol] | several | - | ELOVL5 | -
HMR_2361No2: (No2) | 0.000102881 prot_Q9BW60 [extracellular] + pmet_HMR_2361 [cytosol] -> 3-oxo-eicosadienoyl-CoA [cytosol] + CO2 [cytosol] + CoA [cytosol] | several | - | ELOVL1 | -
HMR_2361No3: (No3) | 0.000102881 prot_Q9GZR5 [extracellular] + pmet_HMR_2361 [cytosol] -> 3-oxo-eicosadienoyl-CoA [cytosol] + CO2 [cytosol] + CoA [cytosol] | several | - | ELOVL4 | -
HMR_2361No4: (No4) | 0.000102881 prot_Q9HB03 [extracellular] + pmet_HMR_2361 [cytosol] -> 3-oxo-eicosadienoyl-CoA [cytosol] + CO2 [cytosol] + CoA [cytosol] | several | - | ELOVL3 | -
HMR_2361No5: (No5) | 0.000102881 prot_A1L3X0 [extracellular] + pmet_HMR_2361 [cytosol] -> 3-oxo-eicosadienoyl-CoA [cytosol] + CO2 [cytosol] + CoA [cytosol] | several | - | ELOVL7 | -
HMR_2361No6: (No6) | 0.000102881 prot_Q9H5J4 [extracellular] + pmet_HMR_2361 [cytosol] -> 3-oxo-eicosadienoyl-CoA [cytosol] + CO2 [cytosol] + CoA [cytosol] | several | - | ELOVL6 | -
HMR_2361No7: (No7) | 0.000102881 prot_Q9NXB9 [extracellular] + pmet_HMR_2361 [cytosol] -> 3-oxo-eicosadienoyl-CoA [cytosol] + CO2 [cytosol] + CoA [cytosol] | several | - | ELOVL2 | -
HMR_2363No1: (No1) | 6.61376e-11 prot_Q9P035 [extracellular] + pmet_HMR_2363 [cytosol] -> H2O [cytosol] + trans,cis-2,8,11-eicosatrienoyl-CoA [cytosol] | several | - | HACD3 | -
HMR_2363No2: (No2) | 6.61376e-11 prot_Q9BW72 [extracellular] + pmet_HMR_2363 [cytosol] -> H2O [cytosol] + trans,cis-2,8,11-eicosatrienoyl-CoA [cytosol] | several | - | HIGD2A | -
HMR_2363No3: (No3) | 6.61376e-11 prot_B0YJ81 [extracellular] + pmet_HMR_2363 [cytosol] -> H2O [cytosol] + trans,cis-2,8,11-eicosatrienoyl-CoA [cytosol] | several | - | HACD1 | -
HMR_2363No4: (No4) | 6.61376e-11 prot_Q5VWC8 [extracellular] + pmet_HMR_2363 [cytosol] -> H2O [cytosol] + trans,cis-2,8,11-eicosatrienoyl-CoA [cytosol] | several | - | HACD4 | -
HMR_2363No5: (No5) | 6.61376e-11 prot_Q6Y1H2 [extracellular] + pmet_HMR_2363 [cytosol] -> H2O [cytosol] + trans,cis-2,8,11-eicosatrienoyl-CoA [cytosol] | several | - | HACD2 | -
HMR_2364No1: (No1) | 0.00162443 prot_Q9NZ01 [extracellular] + pmet_HMR_2364 [cytosol] -> (8Z,11Z)-eicosadienoyl-CoA [cytosol] + NADP+ [cytosol] | several | - | TECR | -
HMR_2364No2: (No2) | 0.00162443 prot_Q5HYJ1 [extracellular] + pmet_HMR_2364 [cytosol] -> (8Z,11Z)-eicosadienoyl-CoA [cytosol] + NADP+ [cytosol] | several | - | TECRL | -
HMR_2190No1: (No1) | 0.000102881 prot_Q9NYP7 [extracellular] + pmet_HMR_2190 [cytosol] -> 3-oxooctadecanoyl-CoA [cytosol] + CO2 [cytosol] + CoA [cytosol] | several | - | ELOVL5 | -
HMR_2190No2: (No2) | 0.000102881 prot_Q9BW60 [extracellular] + pmet_HMR_2190 [cytosol] -> 3-oxooctadecanoyl-CoA [cytosol] + CO2 [cytosol] + CoA [cytosol] | several | - | ELOVL1 | -
HMR_2190No3: (No3) | 0.000102881 prot_Q9GZR5 [extracellular] + pmet_HMR_2190 [cytosol] -> 3-oxooctadecanoyl-CoA [cytosol] + CO2 [cytosol] + CoA [cytosol] | several | - | ELOVL4 | -
HMR_2190No4: (No4) | 0.000102881 prot_Q9HB03 [extracellular] + pmet_HMR_2190 [cytosol] -> 3-oxooctadecanoyl-CoA [cytosol] + CO2 [cytosol] + CoA [cytosol] | several | - | ELOVL3 | -
HMR_2190No5: (No5) | 0.000102881 prot_A1L3X0 [extracellular] + pmet_HMR_2190 [cytosol] -> 3-oxooctadecanoyl-CoA [cytosol] + CO2 [cytosol] + CoA [cytosol] | several | - | ELOVL7 | -
HMR_2190No6: (No6) | 0.000102881 prot_Q9H5J4 [extracellular] + pmet_HMR_2190 [cytosol] -> 3-oxooctadecanoyl-CoA [cytosol] + CO2 [cytosol] + CoA [cytosol] | several | - | ELOVL6 | -
HMR_2190No7: (No7) | 0.000102881 prot_Q9NXB9 [extracellular] + pmet_HMR_2190 [cytosol] -> 3-oxooctadecanoyl-CoA [cytosol] + CO2 [cytosol] + CoA [cytosol] | several | - | ELOVL2 | -
HMR_2193No1: (No1) | 6.61376e-11 prot_Q9P035 [extracellular] + pmet_HMR_2193 [cytosol] -> (2E)-octadecenoyl-CoA [cytosol] + H2O [cytosol] | several | - | HACD3 | -
HMR_2193No2: (No2) | 6.61376e-11 prot_Q9BW72 [extracellular] + pmet_HMR_2193 [cytosol] -> (2E)-octadecenoyl-CoA [cytosol] + H2O [cytosol] | several | - | HIGD2A | -
HMR_2193No3: (No3) | 6.61376e-11 prot_B0YJ81 [extracellular] + pmet_HMR_2193 [cytosol] -> (2E)-octadecenoyl-CoA [cytosol] + H2O [cytosol] | several | - | HACD1 | -
HMR_2193No4: (No4) | 6.61376e-11 prot_Q5VWC8 [extracellular] + pmet_HMR_2193 [cytosol] -> (2E)-octadecenoyl-CoA [cytosol] + H2O [cytosol] | several | - | HACD4 | -
HMR_2193No5: (No5) | 6.61376e-11 prot_Q6Y1H2 [extracellular] + pmet_HMR_2193 [cytosol] -> (2E)-octadecenoyl-CoA [cytosol] + H2O [cytosol] | several | - | HACD2 | -
HMR_2194No1: (No1) | 0.00162443 prot_Q9NZ01 [extracellular] + pmet_HMR_2194 [cytosol] -> NADP+ [cytosol] + stearoyl-CoA [cytosol] | several | - | TECR | -
HMR_2194No2: (No2) | 0.00162443 prot_Q5HYJ1 [extracellular] + pmet_HMR_2194 [cytosol] -> NADP+ [cytosol] + stearoyl-CoA [cytosol] | several | - | TECRL | -
HMR_2201No1: (No1) | 0.000102881 prot_Q9NYP7 [extracellular] + pmet_HMR_2201 [cytosol] -> 3-oxoeicosanoyl-CoA [cytosol] + CO2 [cytosol] + CoA [cytosol] | several | - | ELOVL5 | -
HMR_2201No2: (No2) | 0.000102881 prot_Q9BW60 [extracellular] + pmet_HMR_2201 [cytosol] -> 3-oxoeicosanoyl-CoA [cytosol] + CO2 [cytosol] + CoA [cytosol] | several | - | ELOVL1 | -
HMR_2201No3: (No3) | 0.000102881 prot_Q9GZR5 [extracellular] + pmet_HMR_2201 [cytosol] -> 3-oxoeicosanoyl-CoA [cytosol] + CO2 [cytosol] + CoA [cytosol] | several | - | ELOVL4 | -
HMR_2201No4: (No4) | 0.000102881 prot_Q9HB03 [extracellular] + pmet_HMR_2201 [cytosol] -> 3-oxoeicosanoyl-CoA [cytosol] + CO2 [cytosol] + CoA [cytosol] | several | - | ELOVL3 | -
HMR_2201No5: (No5) | 0.000102881 prot_A1L3X0 [extracellular] + pmet_HMR_2201 [cytosol] -> 3-oxoeicosanoyl-CoA [cytosol] + CO2 [cytosol] + CoA [cytosol] | several | - | ELOVL7 | -
HMR_2201No6: (No6) | 0.000102881 prot_Q9H5J4 [extracellular] + pmet_HMR_2201 [cytosol] -> 3-oxoeicosanoyl-CoA [cytosol] + CO2 [cytosol] + CoA [cytosol] | several | - | ELOVL6 | -
HMR_2201No7: (No7) | 0.000102881 prot_Q9NXB9 [extracellular] + pmet_HMR_2201 [cytosol] -> 3-oxoeicosanoyl-CoA [cytosol] + CO2 [cytosol] + CoA [cytosol] | several | - | ELOVL2 | -
HMR_2203No1: (No1) | 6.61376e-11 prot_Q9P035 [extracellular] + pmet_HMR_2203 [cytosol] -> (2E)-eicosenoyl-CoA [cytosol] + H2O [cytosol] | several | - | HACD3 | -
HMR_2203No2: (No2) | 6.61376e-11 prot_Q9BW72 [extracellular] + pmet_HMR_2203 [cytosol] -> (2E)-eicosenoyl-CoA [cytosol] + H2O [cytosol] | several | - | HIGD2A | -
HMR_2203No3: (No3) | 6.61376e-11 prot_B0YJ81 [extracellular] + pmet_HMR_2203 [cytosol] -> (2E)-eicosenoyl-CoA [cytosol] + H2O [cytosol] | several | - | HACD1 | -
HMR_2203No4: (No4) | 6.61376e-11 prot_Q5VWC8 [extracellular] + pmet_HMR_2203 [cytosol] -> (2E)-eicosenoyl-CoA [cytosol] + H2O [cytosol] | several | - | HACD4 | -
HMR_2203No5: (No5) | 6.61376e-11 prot_Q6Y1H2 [extracellular] + pmet_HMR_2203 [cytosol] -> (2E)-eicosenoyl-CoA [cytosol] + H2O [cytosol] | several | - | HACD2 | -
HMR_2204No1: (No1) | 0.00162443 prot_Q9NZ01 [extracellular] + pmet_HMR_2204 [cytosol] -> eicosanoyl-CoA [cytosol] + NADP+ [cytosol] | several | - | TECR | -
HMR_2204No2: (No2) | 0.00162443 prot_Q5HYJ1 [extracellular] + pmet_HMR_2204 [cytosol] -> eicosanoyl-CoA [cytosol] + NADP+ [cytosol] | several | - | TECRL | -
HMR_2205No1: (No1) | 0.000102881 prot_Q9NYP7 [extracellular] + pmet_HMR_2205 [cytosol] -> 3-oxodocosanoyl-CoA [cytosol] + CO2 [cytosol] + CoA [cytosol] | several | - | ELOVL5 | -
HMR_2205No2: (No2) | 0.000102881 prot_Q9BW60 [extracellular] + pmet_HMR_2205 [cytosol] -> 3-oxodocosanoyl-CoA [cytosol] + CO2 [cytosol] + CoA [cytosol] | several | - | ELOVL1 | -
HMR_2205No3: (No3) | 0.000102881 prot_Q9GZR5 [extracellular] + pmet_HMR_2205 [cytosol] -> 3-oxodocosanoyl-CoA [cytosol] + CO2 [cytosol] + CoA [cytosol] | several | - | ELOVL4 | -
HMR_2205No4: (No4) | 0.000102881 prot_Q9HB03 [extracellular] + pmet_HMR_2205 [cytosol] -> 3-oxodocosanoyl-CoA [cytosol] + CO2 [cytosol] + CoA [cytosol] | several | - | ELOVL3 | -
HMR_2205No5: (No5) | 0.000102881 prot_A1L3X0 [extracellular] + pmet_HMR_2205 [cytosol] -> 3-oxodocosanoyl-CoA [cytosol] + CO2 [cytosol] + CoA [cytosol] | several | - | ELOVL7 | -
HMR_2205No6: (No6) | 0.000102881 prot_Q9H5J4 [extracellular] + pmet_HMR_2205 [cytosol] -> 3-oxodocosanoyl-CoA [cytosol] + CO2 [cytosol] + CoA [cytosol] | several | - | ELOVL6 | -
HMR_2205No7: (No7) | 0.000102881 prot_Q9NXB9 [extracellular] + pmet_HMR_2205 [cytosol] -> 3-oxodocosanoyl-CoA [cytosol] + CO2 [cytosol] + CoA [cytosol] | several | - | ELOVL2 | -
HMR_2209No1: (No1) | 6.61376e-11 prot_Q9P035 [extracellular] + pmet_HMR_2209 [cytosol] -> (2E)-docosenoyl-CoA [cytosol] + H2O [cytosol] | several | - | HACD3 | -
HMR_2209No2: (No2) | 6.61376e-11 prot_Q9BW72 [extracellular] + pmet_HMR_2209 [cytosol] -> (2E)-docosenoyl-CoA [cytosol] + H2O [cytosol] | several | - | HIGD2A | -
HMR_2209No3: (No3) | 6.61376e-11 prot_B0YJ81 [extracellular] + pmet_HMR_2209 [cytosol] -> (2E)-docosenoyl-CoA [cytosol] + H2O [cytosol] | several | - | HACD1 | -
HMR_2209No4: (No4) | 6.61376e-11 prot_Q5VWC8 [extracellular] + pmet_HMR_2209 [cytosol] -> (2E)-docosenoyl-CoA [cytosol] + H2O [cytosol] | several | - | HACD4 | -
HMR_2209No5: (No5) | 6.61376e-11 prot_Q6Y1H2 [extracellular] + pmet_HMR_2209 [cytosol] -> (2E)-docosenoyl-CoA [cytosol] + H2O [cytosol] | several | - | HACD2 | -
HMR_2210No1: (No1) | 0.00162443 prot_Q9NZ01 [extracellular] + pmet_HMR_2210 [cytosol] -> docosanoyl-CoA [cytosol] + NADP+ [cytosol] | several | - | TECR | -
HMR_2210No2: (No2) | 0.00162443 prot_Q5HYJ1 [extracellular] + pmet_HMR_2210 [cytosol] -> docosanoyl-CoA [cytosol] + NADP+ [cytosol] | several | - | TECRL | -
HMR_2211No1: (No1) | 0.000102881 prot_Q9NYP7 [extracellular] + pmet_HMR_2211 [cytosol] -> 3-oxotetracosanoyl-CoA [cytosol] + CO2 [cytosol] + CoA [cytosol] | several | - | ELOVL5 | -
HMR_2211No2: (No2) | 0.000102881 prot_Q9BW60 [extracellular] + pmet_HMR_2211 [cytosol] -> 3-oxotetracosanoyl-CoA [cytosol] + CO2 [cytosol] + CoA [cytosol] | several | - | ELOVL1 | -
HMR_2211No3: (No3) | 0.000102881 prot_Q9GZR5 [extracellular] + pmet_HMR_2211 [cytosol] -> 3-oxotetracosanoyl-CoA [cytosol] + CO2 [cytosol] + CoA [cytosol] | several | - | ELOVL4 | -
HMR_2211No4: (No4) | 0.000102881 prot_Q9HB03 [extracellular] + pmet_HMR_2211 [cytosol] -> 3-oxotetracosanoyl-CoA [cytosol] + CO2 [cytosol] + CoA [cytosol] | several | - | ELOVL3 | -
HMR_2211No5: (No5) | 0.000102881 prot_A1L3X0 [extracellular] + pmet_HMR_2211 [cytosol] -> 3-oxotetracosanoyl-CoA [cytosol] + CO2 [cytosol] + CoA [cytosol] | several | - | ELOVL7 | -
HMR_2211No6: (No6) | 0.000102881 prot_Q9H5J4 [extracellular] + pmet_HMR_2211 [cytosol] -> 3-oxotetracosanoyl-CoA [cytosol] + CO2 [cytosol] + CoA [cytosol] | several | - | ELOVL6 | -
HMR_2211No7: (No7) | 0.000102881 prot_Q9NXB9 [extracellular] + pmet_HMR_2211 [cytosol] -> 3-oxotetracosanoyl-CoA [cytosol] + CO2 [cytosol] + CoA [cytosol] | several | - | ELOVL2 | -
HMR_2213No1: (No1) | 6.61376e-11 prot_Q9P035 [extracellular] + pmet_HMR_2213 [cytosol] -> (2E)-tetracosenoyl-CoA [cytosol] + H2O [cytosol] | several | - | HACD3 | -
HMR_2213No2: (No2) | 6.61376e-11 prot_Q9BW72 [extracellular] + pmet_HMR_2213 [cytosol] -> (2E)-tetracosenoyl-CoA [cytosol] + H2O [cytosol] | several | - | HIGD2A | -
HMR_2213No3: (No3) | 6.61376e-11 prot_B0YJ81 [extracellular] + pmet_HMR_2213 [cytosol] -> (2E)-tetracosenoyl-CoA [cytosol] + H2O [cytosol] | several | - | HACD1 | -
HMR_2213No4: (No4) | 6.61376e-11 prot_Q5VWC8 [extracellular] + pmet_HMR_2213 [cytosol] -> (2E)-tetracosenoyl-CoA [cytosol] + H2O [cytosol] | several | - | HACD4 | -
HMR_2213No5: (No5) | 6.61376e-11 prot_Q6Y1H2 [extracellular] + pmet_HMR_2213 [cytosol] -> (2E)-tetracosenoyl-CoA [cytosol] + H2O [cytosol] | several | - | HACD2 | -
HMR_2214No1: (No1) | 0.00162443 prot_Q9NZ01 [extracellular] + pmet_HMR_2214 [cytosol] -> NADP+ [cytosol] + tetracosanoyl-CoA [cytosol] | several | - | TECR | -
HMR_2214No2: (No2) | 0.00162443 prot_Q5HYJ1 [extracellular] + pmet_HMR_2214 [cytosol] -> NADP+ [cytosol] + tetracosanoyl-CoA [cytosol] | several | - | TECRL | -
HMR_2215No1: (No1) | 0.000102881 prot_Q9NYP7 [extracellular] + pmet_HMR_2215 [cytosol] -> 3-oxohexacosanoyl-CoA [cytosol] + CO2 [cytosol] + CoA [cytosol] | several | - | ELOVL5 | -
HMR_2215No2: (No2) | 0.000102881 prot_Q9BW60 [extracellular] + pmet_HMR_2215 [cytosol] -> 3-oxohexacosanoyl-CoA [cytosol] + CO2 [cytosol] + CoA [cytosol] | several | - | ELOVL1 | -
HMR_2215No3: (No3) | 0.000102881 prot_Q9GZR5 [extracellular] + pmet_HMR_2215 [cytosol] -> 3-oxohexacosanoyl-CoA [cytosol] + CO2 [cytosol] + CoA [cytosol] | several | - | ELOVL4 | -
HMR_2215No4: (No4) | 0.000102881 prot_Q9HB03 [extracellular] + pmet_HMR_2215 [cytosol] -> 3-oxohexacosanoyl-CoA [cytosol] + CO2 [cytosol] + CoA [cytosol] | several | - | ELOVL3 | -
HMR_2215No5: (No5) | 0.000102881 prot_A1L3X0 [extracellular] + pmet_HMR_2215 [cytosol] -> 3-oxohexacosanoyl-CoA [cytosol] + CO2 [cytosol] + CoA [cytosol] | several | - | ELOVL7 | -
HMR_2215No6: (No6) | 0.000102881 prot_Q9H5J4 [extracellular] + pmet_HMR_2215 [cytosol] -> 3-oxohexacosanoyl-CoA [cytosol] + CO2 [cytosol] + CoA [cytosol] | several | - | ELOVL6 | -
HMR_2215No7: (No7) | 0.000102881 prot_Q9NXB9 [extracellular] + pmet_HMR_2215 [cytosol] -> 3-oxohexacosanoyl-CoA [cytosol] + CO2 [cytosol] + CoA [cytosol] | several | - | ELOVL2 | -
HMR_2218No1: (No1) | 6.61376e-11 prot_Q9P035 [extracellular] + pmet_HMR_2218 [cytosol] -> (2E)-hexacosenoyl-CoA [cytosol] + H2O [cytosol] | several | - | HACD3 | -
HMR_2218No2: (No2) | 6.61376e-11 prot_Q9BW72 [extracellular] + pmet_HMR_2218 [cytosol] -> (2E)-hexacosenoyl-CoA [cytosol] + H2O [cytosol] | several | - | HIGD2A | -
HMR_2218No3: (No3) | 6.61376e-11 prot_B0YJ81 [extracellular] + pmet_HMR_2218 [cytosol] -> (2E)-hexacosenoyl-CoA [cytosol] + H2O [cytosol] | several | - | HACD1 | -
HMR_2218No4: (No4) | 6.61376e-11 prot_Q5VWC8 [extracellular] + pmet_HMR_2218 [cytosol] -> (2E)-hexacosenoyl-CoA [cytosol] + H2O [cytosol] | several | - | HACD4 | -
HMR_2218No5: (No5) | 6.61376e-11 prot_Q6Y1H2 [extracellular] + pmet_HMR_2218 [cytosol] -> (2E)-hexacosenoyl-CoA [cytosol] + H2O [cytosol] | several | - | HACD2 | -
HMR_2219No1: (No1) | 0.00162443 prot_Q9NZ01 [extracellular] + pmet_HMR_2219 [cytosol] -> hexacosanoyl-CoA [cytosol] + NADP+ [cytosol] | several | - | TECR | -
HMR_2219No2: (No2) | 0.00162443 prot_Q5HYJ1 [extracellular] + pmet_HMR_2219 [cytosol] -> hexacosanoyl-CoA [cytosol] + NADP+ [cytosol] | several | - | TECRL | -
HMR_2259No1: (No1) | 0.000102881 prot_Q9NYP7 [extracellular] + pmet_HMR_2259 [cytosol] -> 3-oxononadecanoyl-CoA [cytosol] + CO2 [cytosol] + CoA [cytosol] | several | - | ELOVL5 | -
HMR_2259No2: (No2) | 0.000102881 prot_Q9BW60 [extracellular] + pmet_HMR_2259 [cytosol] -> 3-oxononadecanoyl-CoA [cytosol] + CO2 [cytosol] + CoA [cytosol] | several | - | ELOVL1 | -